model_with_databases_subs (diCenzo-Lab/011_2023_Soybean_FBA): Amino sugar and nucleotide sugar metabolism rn01100 Metabolic pathways rn01250 Biosynthesis of nucleotide sugars
Organism: an organism or community that the file does not name
7 reactions and 78 genes.

- Leave_CPD-1825 + Leave_PROTON + Leave_UTP => Leave_CPD-12513 + Leave_PPI in the cytosol. Leave R RXN-7401 c, encoded by Leave_GN7V-61156 or Leave_GN7V-58655.
- Leave_CPD-12513 <=> Leave_UDP-D-XYLOSE in the cytosol. Leave R UDP-ARABINOSE-4-EPIMERASE-RXN c, encoded by Leave_GN7V-51861 or Leave_GN7V-44486 or Leave_GN7V-48770 or Leave_GN7V-63619 or Leave_GN7V-53848 or Leave_GN7V-48594 or Leave_GN7V-64964.
- Leave_CPD-12575 => Leave_CPD-663 + Leave_WATER in the cytosol. Leave R UDP-GLUCOSE-46-DEHYDRATASE-RXN c, encoded by Leave_GN7V-58243 or Leave_GN7V-51777 or Leave_GN7V-51058 or Leave_GN7V-44821 or Leave_GN7V-62664 or Leave_GN7V-61287 or Leave_GN7V-43432 or Leave_GN7V-52732 or Leave_GN7V-57008.
- Leave_PROTON + Leave_UDP-GLUCURONATE => Leave_CARBON-DIOXIDE + Leave_UDP-D-XYLOSE in the cytosol. Leave R UDP-GLUCURONATE-DECARBOXYLASE-RXN c, encoded by Leave_GN7V-40664 or Leave_GN7V-44636 or Leave_GN7V-45271 or Leave_GN7V-45376 or Leave_GN7V-46065 or Leave_GN7V-46578 or Leave_GN7V-48249 or Leave_GN7V-49980 or Leave_GN7V-50932 or Leave_GN7V-51211 or Leave_GN7V-51216 or Leave_GN7V-51441 or Leave_GN7V-54157 or Leave_GN7V-56714 or Leave_GN7V-57525 or Leave_GN7V-57905 or Leave_GN7V-60780 or Leave_GN7V-61490 or Leave_GN7V-62779 or Leave_GN7V-63285 or Leave_GN7V-63500 or Leave_GN7V-64043.
- Root_CPD-12513 <=> Root_UDP-D-XYLOSE in the cytosol. Root R UDP-ARABINOSE-4-EPIMERASE-RXN c, encoded by Root_GN7V-51861 or Root_GN7V-44486 or Root_GN7V-48770 or Root_GN7V-63619 or Root_GN7V-53848 or Root_GN7V-48594 or Root_GN7V-64964.
- Root_CPD-12575 => Root_CPD-663 + Root_WATER in the cytosol. Root R UDP-GLUCOSE-46-DEHYDRATASE-RXN c, encoded by Root_GN7V-58243 or Root_GN7V-51777 or Root_GN7V-51058 or Root_GN7V-44821 or Root_GN7V-62664 or Root_GN7V-61287 or Root_GN7V-43432 or Root_GN7V-52732 or Root_GN7V-57008.
- Root_PROTON + Root_UDP-GLUCURONATE => Root_CARBON-DIOXIDE + Root_UDP-D-XYLOSE in the cytosol. Root R UDP-GLUCURONATE-DECARBOXYLASE-RXN c, encoded by Root_GN7V-40664 or Root_GN7V-44636 or Root_GN7V-45271 or Root_GN7V-45376 or Root_GN7V-46065 or Root_GN7V-46578 or Root_GN7V-48249 or Root_GN7V-49980 or Root_GN7V-50932 or Root_GN7V-51211 or Root_GN7V-51216 or Root_GN7V-51441 or Root_GN7V-54157 or Root_GN7V-56714 or Root_GN7V-57525 or Root_GN7V-57905 or Root_GN7V-60780 or Root_GN7V-61490 or Root_GN7V-62779 or Root_GN7V-63285 or Root_GN7V-63500 or Root_GN7V-64043.